Fructose and mannose metabolism in Neisseria gonorrhoeae FA 1090
Subsystem of 242231.10 (emmamglass/PATHGENN), a genome-scale metabolic model of Neisseria gonorrhoeae FA 1090. It holds 5 reactions and 6 genes.
The model file names no subsystems; reactions are grouped by the subsystem or pathway that their identifiers have in BiGG, VMH, KEGG or MetaCyc, so a group may be only a fragment of its pathway.
Gene identifiers with a prefix, such as ful:C4N20_04100, appear to be sequence matches in KEGG and can belong to other species.

1. Mannose-1-Phosphate Guanylyltransferase (rxn33633_c), EC 2.7.7.13
   D-Mannose1-phosphate + GTP → GDP-mannose + PPi  (cytosol)
   Genes: ful:C4N20_04100 or nde:NIDE3388

2. Protein-N(pai)-phosphohistidine:sugar N(pai)-phosphotransferase (rxn06348_c), EC 2.7.1.69
   D-Fructose + Protein N-pros-phosphohistidine ⇌ D-fructose-1-phosphate + Protein histidine  (cytosol)
   Genes: pra:PALO_11160

3. D-Fructose 1-phosphate D-glyceraldehyde-3-phosphate-lyase (rxn38459_c), EC 4.1.2.13
   D-fructose-1-phosphate ⇌ D-Glyceraldehyde + Glycerone-phosphate  (cytosol)
   Genes: ngk:NGK_0042

4. Protein-N(pai)-phosphohistidine:sugar N(pai)-phosphotransferase (rxn06224_c), EC 2.7.1.69
   D-Mannitol + Protein N-pros-phosphohistidine ⇌ 1-O-phosphonato-D-mannitol + Protein histidine  (cytosol)
   Genes: dat:HRM2_08670

5. Protein-N(pai)-phosphohistidine:sugar N(pai)-phosphotransferase (rxn15351_c), EC 2.7.1.69
   beta-D-Mannose + Protein N-pros-phosphohistidine ⇌ D-mannose-6-phosphate + Protein histidine  (cytosol)
   Genes: ngo:NGO2036

Genes: ful:C4N20_04100, nde:NIDE3388, pra:PALO_11160, ngk:NGK_0042, dat:HRM2_08670, ngo:NGO2036